Pathway: Carbapenem biosynthesis - Escherichia coli K-12 MG1655
KEGG pathway eco00332
Organism: Escherichia coli K-12 MG1655 (Prokaryotes > Bacteria > Enterobacteria > Escherichia)
Class: Metabolism > Biosynthesis of other secondary metabolites

Carbapenems are broad-spectrum beta-lactam antibiotics, which are often considered as the antibiotics of last resort. A naturally occurring carbapenem, thienamycin, was first discovered in Streptomyces cattleya. This diagram shows how a simple carbapenem, carbapenem-3-carboxylate, is synthesized from malonyl-CoA and pyrroline-5-carboxylate. For structurally complex carbapenems, such as thienamycin, olivanic acid, epi-thienamycin and carbapenems of the OA-6129 group, uncertainty remains about the mechanism and timing for the inversion of the C-5 carbapenam bridgehead, the desaturation of the C-2/C-3 bond and the attachment of the C-2 and C-6 side chains.

Reactions
* L-Glutamate => L-Glutamyl 5-phosphate. ATP + L-Glutamate <=> ADP + L-Glutamyl 5-phosphate (R00239, EC 2.7.2.11). Catalysed by glutamate 5-kinase: proB (b0242).
* L-Glutamyl 5-phosphate => L-Glutamate 5-semialdehyde. L-Glutamate 5-semialdehyde + Orthophosphate + NADP+ <=> L-Glutamyl 5-phosphate + NADPH + H+ (R03313, EC 1.2.1.41). Catalysed by glutamate-5-semialdehyde dehydrogenase: proA (b0243).
